Lactobacillus sp. HMSC061B07 (Tjmoutinho/Lactobacillus): Transport
Organism: Lactobacillus sp. HMSC061B07
112 reactions and 111 genes.
The model file names no subsystems; reactions are grouped by the subsystem or pathway that their identifiers have in BiGG, VMH, KEGG or MetaCyc, so a group may be only a fragment of its pathway.

reaction | equation | compartment | EC | gene rule | PMID
hydrogenase (ubiquinone-8: 2 protons) | 2 H+ [cytosol] + H2 [cytosol] + Ubiquinone-8 [cytosol] -> 2 H+ [extracellular] + Ubiquinol-8 [cytosol] | several | 1.18.99.1 | 1739373_._3_._peg_._1564 or 1739373_._3_._peg_._1565 or 1739373_._3_._peg_._1857 | -
L-methionine R-oxide transport via ABC system | H2O [cytosol] + ATP [cytosol] + L-methionine R-oxide [extracellular] -> ADP [cytosol] + Phosphate [cytosol] + H+ [cytosol] + L-methionine R-oxide [cytosol] | several | - | (1739373_._3_._peg_._1440 or 1739373_._3_._peg_._1606 or 1739373_._3_._peg_._2133 or 1739373_._3_._peg_._2571) and 1739373_._3_._peg_._1442 | -
Lead (Pb+2) ABC transporter | H2O [cytosol] + ATP [cytosol] + Pb [cytosol] -> ADP [cytosol] + Phosphate [cytosol] + H+ [cytosol] + Pb [extracellular] | several | - | 1739373_._3_._peg_._1058 or 1739373_._3_._peg_._2681 | -
glycine transport in/out via proton symport | Glycine [extracellular] + H+ [extracellular] <-> Glycine [cytosol] + H+ [cytosol] | several | 2.A.3.1.- | 1739373_._3_._peg_._2433 | -
oligopeptide-transporting ATPase | H2O [cytosol] + ATP [cytosol] + L-alanylglycine [extracellular] -> ADP [cytosol] + Phosphate [cytosol] + H+ [cytosol] + L-alanylglycine [cytosol] | several | 3.6.3.23, 3.A.1.5.- | (1739373_._3_._peg_._1721 or 1739373_._3_._peg_._2828 or 1739373_._3_._peg_._585) or (1739373_._3_._peg_._1723 or 1739373_._3_._peg_._2830 or 1739373_._3_._peg_._582) or (1739373_._3_._peg_._1722 or 1739373_._3_._peg_._2827 or 1739373_._3_._peg_._584) or (1739373_._3_._peg_._1122 or 1739373_._3_._peg_._1468 or 1739373_._3_._peg_._1725 or 1739373_._3_._peg_._1974 or 1739373_._3_._peg_._2831 or 1739373_._3_._peg_._680) | -
Dipeptide transport via ABC system (ala-thr) | H2O [cytosol] + ATP [cytosol] + ala-L-Thr-L [extracellular] -> ADP [cytosol] + Phosphate [cytosol] + H+ [cytosol] + ala-L-Thr-L [cytosol] | several | 3.A.1.5.- | (1739373_._3_._peg_._1721 or 1739373_._3_._peg_._2828 or 1739373_._3_._peg_._585) or (1739373_._3_._peg_._1723 or 1739373_._3_._peg_._2830 or 1739373_._3_._peg_._582) or (1739373_._3_._peg_._1722 or 1739373_._3_._peg_._2827 or 1739373_._3_._peg_._584) or (1739373_._3_._peg_._1122 or 1739373_._3_._peg_._1468 or 1739373_._3_._peg_._1725 or 1739373_._3_._peg_._1974 or 1739373_._3_._peg_._2831 or 1739373_._3_._peg_._680) | -
Dipeptide transport via ABC system (ala-glu) | H2O [cytosol] + ATP [cytosol] + ala-L-glu-L [extracellular] -> ADP [cytosol] + Phosphate [cytosol] + H+ [cytosol] + ala-L-glu-L [cytosol] | several | 3.A.1.5.- | (1739373_._3_._peg_._1721 or 1739373_._3_._peg_._2828 or 1739373_._3_._peg_._585) or (1739373_._3_._peg_._1723 or 1739373_._3_._peg_._2830 or 1739373_._3_._peg_._582) or (1739373_._3_._peg_._1722 or 1739373_._3_._peg_._2827 or 1739373_._3_._peg_._584) or (1739373_._3_._peg_._1122 or 1739373_._3_._peg_._1468 or 1739373_._3_._peg_._1725 or 1739373_._3_._peg_._1974 or 1739373_._3_._peg_._2831 or 1739373_._3_._peg_._680) | -
salicin transport via PEP:Pyr PTS | Phosphoenolpyruvate [cytosol] + Salicin [extracellular] <-> Pyruvate [cytosol] + Salicin-6P [cytosol] | several | - | (1739373_._3_._peg_._1319 or 1739373_._3_._peg_._1847 or 1739373_._3_._peg_._2081) and (1739373_._3_._peg_._1319 or 1739373_._3_._peg_._1847 or 1739373_._3_._peg_._2081) and (1739373_._3_._peg_._1319 or 1739373_._3_._peg_._1847 or 1739373_._3_._peg_._2081) and (1739373_._3_._peg_._1951 or 1739373_._3_._peg_._782) | -
D-glucosamine transport via PEP:Pyr PTS | Phosphoenolpyruvate [cytosol] + GLUM [extracellular] <-> Pyruvate [cytosol] + D-Glucosamine phosphate [cytosol] | several | - | 1739373_._3_._peg_._1951 or 1739373_._3_._peg_._782 | -
D-fructose transport via PEP:Pyr PTS | Phosphoenolpyruvate [cytosol] + D-Fructose [extracellular] <-> Pyruvate [cytosol] + D-fructose-1-phosphate [cytosol] | several | - | (1739373_._3_._peg_._1203 or 1739373_._3_._peg_._2097) and (1739373_._3_._peg_._1203 or 1739373_._3_._peg_._2097) and (1739373_._3_._peg_._1951 or 1739373_._3_._peg_._782) and 1739373_._3_._peg_._1203 | -
mannitol transport via PEP:Pyr PTS | Phosphoenolpyruvate [cytosol] + D-Mannitol [extracellular] <-> Pyruvate [cytosol] + D-mannitol-1-phosphate [cytosol] | several | - | (1739373_._3_._peg_._1951 or 1739373_._3_._peg_._782) and 1739373_._3_._peg_._1627 and 1739373_._3_._peg_._1627 and 1739373_._3_._peg_._1629 | -
maltose transport via PEP:Pyr PTS | Phosphoenolpyruvate [cytosol] + Maltose [extracellular] <-> Pyruvate [cytosol] + maltose-6-phosphate [cytosol] | several | - | (1739373_._3_._peg_._1951 or 1739373_._3_._peg_._782) and (1739373_._3_._peg_._2092 or 1739373_._3_._peg_._2875) and (1739373_._3_._peg_._2092 or 1739373_._3_._peg_._2875) | -
sucrose transport via PEP:Pyr PTS | Phosphoenolpyruvate [cytosol] + Sucrose [extracellular] <-> Pyruvate [cytosol] + 6-Phosphosucrose [cytosol] | several | - | (1739373_._3_._peg_._1951 or 1739373_._3_._peg_._782) and 1739373_._3_._peg_._1762 and 1739373_._3_._peg_._1762 | -
Galactitol transport via PEP:Pyr PTS | Phosphoenolpyruvate [cytosol] + Dulcose [extracellular] <-> Pyruvate [cytosol] + Galactitol 1-phosphate [cytosol] | several | - | (1739373_._3_._peg_._1951 or 1739373_._3_._peg_._782) and (1739373_._3_._peg_._2036 or 1739373_._3_._peg_._2916) | -
N-Acetyl-D-glucosamine transport via PEP:Pyr PTS | Phosphoenolpyruvate [cytosol] + N-Acetyl-D-glucosamine [extracellular] <-> Pyruvate [cytosol] + N-Acetyl-D-glucosamine 6-phosphate [cytosol] | several | - | 1739373_._3_._peg_._1951 or 1739373_._3_._peg_._782 | -
arbutin transport via PEP:Pyr PTS | Phosphoenolpyruvate [cytosol] + Ursin [extracellular] <-> Pyruvate [cytosol] + Arbutin-6P [cytosol] | several | - | (1739373_._3_._peg_._1319 or 1739373_._3_._peg_._1847 or 1739373_._3_._peg_._2081) and (1739373_._3_._peg_._1319 or 1739373_._3_._peg_._1847 or 1739373_._3_._peg_._2081) and (1739373_._3_._peg_._1319 or 1739373_._3_._peg_._1847 or 1739373_._3_._peg_._2081) and (1739373_._3_._peg_._1951 or 1739373_._3_._peg_._782) | -
Lactose transport via PEP:Pyr PTS | Phosphoenolpyruvate [cytosol] + LACT [extracellular] <-> Pyruvate [cytosol] + Lactose-6-phosphate [cytosol] | several | - | (1739373_._3_._peg_._1940 or 1739373_._3_._peg_._2263 or 1739373_._3_._peg_._554) or (1739373_._3_._peg_._1942 or 1739373_._3_._peg_._2266 or 1739373_._3_._peg_._552) or (1739373_._3_._peg_._1940 or 1739373_._3_._peg_._2263 or 1739373_._3_._peg_._554) | -
D-sorbitol transport via PEP:Pyr PTS | Phosphoenolpyruvate [cytosol] + Sorbitol [extracellular] <-> Pyruvate [cytosol] + Sorbitol 6-phosphate [cytosol] | several | - | (1739373_._3_._peg_._1951 or 1739373_._3_._peg_._782) and 1739373_._3_._peg_._752 and 1739373_._3_._peg_._754 | -
D-mannose transport via PEP:Pyr PTS | Phosphoenolpyruvate [cytosol] + D-Mannose [extracellular] <-> Pyruvate [cytosol] + D-mannose-6-phosphate [cytosol] | several | - | 1739373_._3_._peg_._647 or ((1739373_._3_._peg_._1951 or 1739373_._3_._peg_._782) and (1739373_._3_._peg_._2125 or 1739373_._3_._peg_._645) and 1739373_._3_._peg_._645 and 1739373_._3_._peg_._646) | -
D-glucose transport via PEP:Pyr PTS | D-Glucose [extracellular] + Phosphoenolpyruvate [cytosol] <-> Pyruvate [cytosol] + D-glucose-6-phosphate [cytosol] | several | - | (1739373_._3_._peg_._1951 or 1739373_._3_._peg_._782) or ((1739373_._3_._peg_._2092 or 1739373_._3_._peg_._2875) and (1739373_._3_._peg_._2092 or 1739373_._3_._peg_._2875)) | -
trehalose transport via PEP:Pyr PTS | Phosphoenolpyruvate [cytosol] + TRHL [extracellular] <-> Pyruvate [cytosol] + Trehalose 6-phosphate [cytosol] | several | - | (1739373_._3_._peg_._1951 or 1739373_._3_._peg_._782) and 1739373_._3_._peg_._2224 and 1739373_._3_._peg_._2224 | -
cellobiose transport via PEP:Pyr PTS | Phosphoenolpyruvate [cytosol] + CELB [extracellular] <-> Pyruvate [cytosol] + cellobiose 6-phoshate [cytosol] | several | - | ((1739373_._3_._peg_._1083 or 1739373_._3_._peg_._1733 or 1739373_._3_._peg_._656) and (1739373_._3_._peg_._1085 or 1739373_._3_._peg_._1737 or 1739373_._3_._peg_._659)) or (1739373_._3_._peg_._1082 or 1739373_._3_._peg_._1898 or 1739373_._3_._peg_._657) | -
Cadmium-translocating P-type ATPase | H2O [cytosol] + ATP [cytosol] + Cd2+ [cytosol] -> ADP [cytosol] + Phosphate [cytosol] + H+ [cytosol] + Cd2+ [extracellular] | several | 3.6.3.3, 3.6.3.46, 3.A.3.-.- | 1739373_._3_._peg_._1058 or 1739373_._3_._peg_._2681 | -
ATP phosphohydrolase (glycerol-3-phosphate-importing) | H2O [cytosol] + ATP [cytosol] + Glycerol-3-phosphate [extracellular] -> ADP [cytosol] + Phosphate [cytosol] + H+ [cytosol] + Glycerol-3-phosphate [cytosol] | several | 3.6.3.20, 7.6.2.j | 1739373_._3_._peg_._711 or 1739373_._3_._peg_._713 or 1739373_._3_._peg_._712 | -
H2Ot5 | H2O [cytosol] -> H2O [extracellular] | several | - | - | -
oligopeptide-transporting ATPase | H2O [cytosol] + ATP [cytosol] + Cys-Gly [extracellular] -> ADP [cytosol] + Phosphate [cytosol] + H+ [cytosol] + Cys-Gly [cytosol] | several | 3.6.3.23, 3.A.1.5.- | (1739373_._3_._peg_._1721 or 1739373_._3_._peg_._2828 or 1739373_._3_._peg_._585) or (1739373_._3_._peg_._1723 or 1739373_._3_._peg_._2830 or 1739373_._3_._peg_._582) or (1739373_._3_._peg_._1722 or 1739373_._3_._peg_._2827 or 1739373_._3_._peg_._584) or (1739373_._3_._peg_._1122 or 1739373_._3_._peg_._1468 or 1739373_._3_._peg_._1725 or 1739373_._3_._peg_._1974 or 1739373_._3_._peg_._2831 or 1739373_._3_._peg_._680) | -
D-gluconate transport via proton symport, reversible | H+ [extracellular] + GLCN [extracellular] <-> H+ [cytosol] + GLCN [cytosol] | several | - | 1739373_._3_._peg_._1365 | -
Ammonia transport via diffusion | NH3 [extracellular] <-> NH3 [cytosol] | several | - | 1739373_._3_._peg_._2249 | -
hexanesulfonate transport via ABC system | H2O [cytosol] + ATP [cytosol] + hexanesulfonate [extracellular] -> ADP [cytosol] + Phosphate [cytosol] + H+ [cytosol] + hexanesulfonate [cytosol] | several | - | 1739373_._3_._peg_._148 | -
iron (II) transport via ABC system | H2O [cytosol] + ATP [cytosol] + Fe2+ [extracellular] -> ADP [cytosol] + Phosphate [cytosol] + H+ [cytosol] + Fe2+ [cytosol] | several | - | 1739373_._3_._peg_._2472 or 1739373_._3_._peg_._2473 | -
oligopeptide-transporting ATPase | H2O [cytosol] + ATP [cytosol] + Gly-Met [extracellular] -> ADP [cytosol] + Phosphate [cytosol] + H+ [cytosol] + Gly-Met [cytosol] | several | 3.6.3.23, 3.A.1.5.- | (1739373_._3_._peg_._1721 or 1739373_._3_._peg_._2828 or 1739373_._3_._peg_._585) or (1739373_._3_._peg_._1723 or 1739373_._3_._peg_._2830 or 1739373_._3_._peg_._582) or (1739373_._3_._peg_._1722 or 1739373_._3_._peg_._2827 or 1739373_._3_._peg_._584) or (1739373_._3_._peg_._1122 or 1739373_._3_._peg_._1468 or 1739373_._3_._peg_._1725 or 1739373_._3_._peg_._1974 or 1739373_._3_._peg_._2831 or 1739373_._3_._peg_._680) | -
phosphate-transporting ATPase | H2O [cytosol] + ATP [cytosol] + Phosphate [extracellular] <-> ADP [cytosol] + 2 Phosphate [cytosol] + H+ [cytosol] | several | 3.6.3.27, 3.A.1.7.-, 7.3.2.1 | (1739373_._3_._peg_._2347 or 1739373_._3_._peg_._2348) and (1739373_._3_._peg_._2351 or 1739373_._3_._peg_._836) and 1739373_._3_._peg_._2349 and 1739373_._3_._peg_._2350 | -
nonpolar-amino-acid-transporting ATPase | H2O [cytosol] + ATP [cytosol] + L-Methionine [extracellular] -> ADP [cytosol] + Phosphate [cytosol] + L-Methionine [cytosol] + H+ [cytosol] | several | 3.6.3.22 | (1739373_._3_._peg_._1440 or 1739373_._3_._peg_._1606 or 1739373_._3_._peg_._2133 or 1739373_._3_._peg_._2571) and 1739373_._3_._peg_._1442 | -
cytochrome oxidase bo3 (ubiquinol-8: 2.5 protons) | 0.5 O2 [cytosol] + 2.5 H+ [cytosol] + Ubiquinol-8 [cytosol] -> H2O [cytosol] + 2.5 H+ [extracellular] + Ubiquinone-8 [cytosol] | several | - | (1739373_._3_._peg_._1564 or 1739373_._3_._peg_._1565 or 1739373_._3_._peg_._1856) and (1739373_._3_._peg_._1564 or 1739373_._3_._peg_._1565 or 1739373_._3_._peg_._1857) | -
Choline ABC transport | H2O [cytosol] + ATP [cytosol] + Choline sulfate [extracellular] -> ADP [cytosol] + Phosphate [cytosol] + H+ [cytosol] + Choline sulfate [cytosol] | several | - | 1739373_._3_._peg_._1507 | -
zinc transport via ABC system | H2O [cytosol] + ATP [cytosol] + Zn2+ [extracellular] -> ADP [cytosol] + Phosphate [cytosol] + Zn2+ [cytosol] + H+ [cytosol] | several | 3.A.1.15.-, 7.2.2.s | 1739373_._3_._peg_._1363 | -
choline transport via ABC system | H2O [cytosol] + ATP [cytosol] + Choline [extracellular] -> ADP [cytosol] + Phosphate [cytosol] + H+ [cytosol] + Choline [cytosol] | several | - | 1739373_._3_._peg_._1507 | -
oligopeptide-transporting ATPase | H2O [cytosol] + ATP [cytosol] + ala-L-asp-L [extracellular] -> ADP [cytosol] + Phosphate [cytosol] + H+ [cytosol] + ala-L-asp-L [cytosol] | several | 3.6.3.23, 3.A.1.5.- | (1739373_._3_._peg_._1721 or 1739373_._3_._peg_._2828 or 1739373_._3_._peg_._585) or (1739373_._3_._peg_._1723 or 1739373_._3_._peg_._2830 or 1739373_._3_._peg_._582) or (1739373_._3_._peg_._1722 or 1739373_._3_._peg_._2827 or 1739373_._3_._peg_._584) or (1739373_._3_._peg_._1122 or 1739373_._3_._peg_._1468 or 1739373_._3_._peg_._1725 or 1739373_._3_._peg_._1974 or 1739373_._3_._peg_._2831 or 1739373_._3_._peg_._680) | -
melibiose transport in via symport | H+ [extracellular] + Melibiose [extracellular] <-> H+ [cytosol] + Melibiose [cytosol] | several | - | 1739373_._3_._peg_._2478 | -
ethanesulfonate transport via ABC system | H2O [cytosol] + ATP [cytosol] + ethanesulfonate [extracellular] -> ADP [cytosol] + Phosphate [cytosol] + H+ [cytosol] + ethanesulfonate [cytosol] | several | - | 1739373_._3_._peg_._148 | -
ATP phosphohydrolase (taurine-importing) | H2O [cytosol] + ATP [cytosol] + Taurine [extracellular] -> ADP [cytosol] + Phosphate [cytosol] + H+ [cytosol] + Taurine [cytosol] | several | 3.6.3.36, 3.A.1.17.- | 1739373_._3_._peg_._148 | -
Gly-Phe ABC transporters | H2O [cytosol] + ATP [cytosol] + Gly-Phe [extracellular] -> ADP [cytosol] + Phosphate [cytosol] + H+ [cytosol] + Gly-Phe [cytosol] | several | 3.A.1.5.- | (1739373_._3_._peg_._1721 or 1739373_._3_._peg_._2828 or 1739373_._3_._peg_._585) or (1739373_._3_._peg_._1723 or 1739373_._3_._peg_._2830 or 1739373_._3_._peg_._582) or (1739373_._3_._peg_._1722 or 1739373_._3_._peg_._2827 or 1739373_._3_._peg_._584) or (1739373_._3_._peg_._1122 or 1739373_._3_._peg_._1468 or 1739373_._3_._peg_._1725 or 1739373_._3_._peg_._1974 or 1739373_._3_._peg_._2831 or 1739373_._3_._peg_._680) | -
D-serine transport via proton symport | H+ [extracellular] + D-Serine [extracellular] <-> H+ [cytosol] + D-Serine [cytosol] | several | 2.A.3.1.- | 1739373_._3_._peg_._2433 | -
SERt2 | L-Serine [extracellular] + H+ [extracellular] <-> L-Serine [cytosol] + H+ [cytosol] | several | 2.A.42.-.- | 1739373_._3_._peg_._2433 | -
D-xylose transport in via proton symport | H+ [extracellular] + Xylose [extracellular] <-> H+ [cytosol] + Xylose [cytosol] | several | - | 1739373_._3_._peg_._2188 | -
D-methionine transport via ABC system | H2O [cytosol] + ATP [cytosol] + D-Methionine [extracellular] -> ADP [cytosol] + Phosphate [cytosol] + H+ [cytosol] + D-Methionine [cytosol] | several | 7.4.2.j | (1739373_._3_._peg_._1440 or 1739373_._3_._peg_._1606 or 1739373_._3_._peg_._2133 or 1739373_._3_._peg_._2571) and 1739373_._3_._peg_._1442 | -
Butyro-betaine ABC transport | H2O [cytosol] + ATP [cytosol] + Butyro-betaine [extracellular] -> ADP [cytosol] + Phosphate [cytosol] + H+ [cytosol] + Butyro-betaine [cytosol] | several | - | (1739373_._3_._peg_._1812 or 1739373_._3_._peg_._2964) and (1739373_._3_._peg_._1813 or 1739373_._3_._peg_._2964) and (1739373_._3_._peg_._1814 or 1739373_._3_._peg_._2965) | -
Gly-Cys ABC transporters | H2O [cytosol] + ATP [cytosol] + Gly-Cys [extracellular] -> ADP [cytosol] + Phosphate [cytosol] + H+ [cytosol] + Gly-Cys [cytosol] | several | 3.A.1.5.- | (1739373_._3_._peg_._1721 or 1739373_._3_._peg_._2828 or 1739373_._3_._peg_._585) or (1739373_._3_._peg_._1723 or 1739373_._3_._peg_._2830 or 1739373_._3_._peg_._582) or (1739373_._3_._peg_._1722 or 1739373_._3_._peg_._2827 or 1739373_._3_._peg_._584) or (1739373_._3_._peg_._1122 or 1739373_._3_._peg_._1468 or 1739373_._3_._peg_._1725 or 1739373_._3_._peg_._1974 or 1739373_._3_._peg_._2831 or 1739373_._3_._peg_._680) | -
Xanthine ion-coupled transport | H+ [extracellular] + XAN [extracellular] <-> H+ [cytosol] + XAN [cytosol] | several | 2.A.40.-.- | 1739373_._3_._peg_._1333 | -
oligopeptide-transporting ATPase | H2O [cytosol] + ATP [cytosol] + Gly-Gln [extracellular] -> ADP [cytosol] + Phosphate [cytosol] + H+ [cytosol] + Gly-Gln [cytosol] | several | 3.6.3.23, 3.A.1.5.- | (1739373_._3_._peg_._1721 or 1739373_._3_._peg_._2828 or 1739373_._3_._peg_._585) or (1739373_._3_._peg_._1723 or 1739373_._3_._peg_._2830 or 1739373_._3_._peg_._582) or (1739373_._3_._peg_._1722 or 1739373_._3_._peg_._2827 or 1739373_._3_._peg_._584) or (1739373_._3_._peg_._1122 or 1739373_._3_._peg_._1468 or 1739373_._3_._peg_._1725 or 1739373_._3_._peg_._1974 or 1739373_._3_._peg_._2831 or 1739373_._3_._peg_._680) | -
riboflavin transport in via proton symport | H+ [extracellular] + Riboflavin [extracellular] <-> H+ [cytosol] + Riboflavin [cytosol] | several | - | 1739373_._3_._peg_._1178 | -
ATP phosphohydrolase (disaccharide-importing) | H2O [cytosol] + ATP [cytosol] + Amylotriose [extracellular] -> ADP [cytosol] + Phosphate [cytosol] + H+ [cytosol] + Amylotriose [cytosol] | several | 3.6.3.18 | 1739373_._3_._peg_._2388 | -
D-alanine transport via proton symport | H+ [extracellular] + D-Alanine [extracellular] <-> H+ [cytosol] + D-Alanine [cytosol] | several | 2.A.3.1.- | 1739373_._3_._peg_._2433 or 1739373_._3_._peg_._2433 | -
monosaccharide-transporting ATPase | H2O [cytosol] + ATP [cytosol] + Thyminose [extracellular] -> ADP [cytosol] + Phosphate [cytosol] + H+ [cytosol] + Thyminose [cytosol] | several | 3.6.3.17 | 1739373_._3_._peg_._1995 and 1739373_._3_._peg_._1996 and 1739373_._3_._peg_._1997 | -
Maltose-ABC transport | H2O [cytosol] + ATP [cytosol] + Maltose [extracellular] -> ADP [cytosol] + Phosphate [cytosol] + H+ [cytosol] + Maltose [cytosol] | several | 3.6.3.18, 3.6.3.19, 3.A.1.1.- | 1739373_._3_._peg_._2388 | -
Isethionate transport via ABC system | H2O [cytosol] + ATP [cytosol] + Isethionate [extracellular] -> ADP [cytosol] + Phosphate [cytosol] + H+ [cytosol] + Isethionate [cytosol] | several | - | 1739373_._3_._peg_._148 | -
butanesulfonate transport via ABC system | H2O [cytosol] + ATP [cytosol] + butanesulfonate [extracellular] -> ADP [cytosol] + Phosphate [cytosol] + H+ [cytosol] + butanesulfonate [cytosol] | several | - | 1739373_._3_._peg_._148 | -
L-lysine reversible transport via proton symport | L-Lysine [extracellular] + H+ [extracellular] <-> L-Lysine [cytosol] + H+ [cytosol] | several | - | 1739373_._3_._peg_._443 | -
Glycine betaine transport via ABC system | H2O [cytosol] + ATP [cytosol] + BET [extracellular] -> ADP [cytosol] + Phosphate [cytosol] + H+ [cytosol] + BET [cytosol] | several | 3.A.1.12.- | ((1739373_._3_._peg_._1812 or 1739373_._3_._peg_._2964) and (1739373_._3_._peg_._1813 or 1739373_._3_._peg_._2964) and (1739373_._3_._peg_._1814 or 1739373_._3_._peg_._2965)) or (1739373_._3_._peg_._1814 or 1739373_._3_._peg_._2965) | -
Gly-Try ABC transporters | H2O [cytosol] + ATP [cytosol] + Gly-Tyr [extracellular] -> ADP [cytosol] + Phosphate [cytosol] + H+ [cytosol] + Gly-Tyr [cytosol] | several | 3.A.1.5.- | (1739373_._3_._peg_._1721 or 1739373_._3_._peg_._2828 or 1739373_._3_._peg_._585) or (1739373_._3_._peg_._1723 or 1739373_._3_._peg_._2830 or 1739373_._3_._peg_._582) or (1739373_._3_._peg_._1722 or 1739373_._3_._peg_._2827 or 1739373_._3_._peg_._584) or (1739373_._3_._peg_._1122 or 1739373_._3_._peg_._1468 or 1739373_._3_._peg_._1725 or 1739373_._3_._peg_._1974 or 1739373_._3_._peg_._2831 or 1739373_._3_._peg_._680) | -
ATP phosphohydrolase (ferric-ion-transporting) | H2O [cytosol] + ATP [cytosol] + fe3 [extracellular] -> ADP [cytosol] + Phosphate [cytosol] + H+ [cytosol] + fe3 [cytosol] | several | 3.6.3.30, 7.2.2.e | - | -
Proton sodium antiport | H+ [cytosol] + Na+ [extracellular] <-> H+ [extracellular] + Na+ [cytosol] | several | - | 1739373_._3_._peg_._47 or 1739373_._3_._peg_._2238 or 1739373_._3_._peg_._2238 | -
manganese transport in via proton symport | Mn2+ [extracellular] + H+ [extracellular] -> Mn2+ [cytosol] + H+ [cytosol] | several | 2.A.55.-.- | 1739373_._3_._peg_._1642 or 1739373_._3_._peg_._177 | -
cobalt transport in/out via permease (no H+) | Co2+ [cytosol] <-> Co2+ [extracellular] | several | - | 1739373_._3_._peg_._1020 or 1739373_._3_._peg_._1437 or 1739373_._3_._peg_._2650 | -
arsenobetaine transport in via ABC system | H2O [cytosol] + ATP [cytosol] + ARSENOBETAINE [extracellular] -> ADP [cytosol] + Phosphate [cytosol] + H+ [cytosol] + ARSENOBETAINE [cytosol] | several | - | (1739373_._3_._peg_._1812 or 1739373_._3_._peg_._2964) and (1739373_._3_._peg_._1813 or 1739373_._3_._peg_._2964) and (1739373_._3_._peg_._1814 or 1739373_._3_._peg_._2965) | -
L-methionine S-oxide transport via ABC system | H2O [cytosol] + ATP [cytosol] + L-Methionine S-oxide [extracellular] -> ADP [cytosol] + Phosphate [cytosol] + H+ [cytosol] + L-Methionine S-oxide [cytosol] | several | - | (1739373_._3_._peg_._1440 or 1739373_._3_._peg_._1606 or 1739373_._3_._peg_._2133 or 1739373_._3_._peg_._2571) and 1739373_._3_._peg_._1442 | -
Mercury (Hg+2) ABC transporter | H2O [cytosol] + ATP [cytosol] + Hg2+ [cytosol] -> ADP [cytosol] + Phosphate [cytosol] + H+ [cytosol] + Hg2+ [extracellular] | several | - | 1739373_._3_._peg_._1058 or 1739373_._3_._peg_._2681 | -
oligopeptide-transporting ATPase | H2O [cytosol] + ATP [cytosol] + Ala-Leu [extracellular] -> ADP [cytosol] + Phosphate [cytosol] + H+ [cytosol] + Ala-Leu [cytosol] | several | 3.6.3.23, 3.A.1.5.- | (1739373_._3_._peg_._1721 or 1739373_._3_._peg_._2828 or 1739373_._3_._peg_._585) or (1739373_._3_._peg_._1723 or 1739373_._3_._peg_._2830 or 1739373_._3_._peg_._582) or (1739373_._3_._peg_._1722 or 1739373_._3_._peg_._2827 or 1739373_._3_._peg_._584) or (1739373_._3_._peg_._1122 or 1739373_._3_._peg_._1468 or 1739373_._3_._peg_._1725 or 1739373_._3_._peg_._1974 or 1739373_._3_._peg_._2831 or 1739373_._3_._peg_._680) | -
cysteate transport via ABC system | H2O [cytosol] + ATP [cytosol] + L-Cysteate [extracellular] -> ADP [cytosol] + Phosphate [cytosol] + H+ [cytosol] + L-Cysteate [cytosol] | several | - | 1739373_._3_._peg_._148 | -
oligopeptide-transporting ATPase | H2O [cytosol] + ATP [cytosol] + gly-asp-L [extracellular] -> ADP [cytosol] + Phosphate [cytosol] + H+ [cytosol] + gly-asp-L [cytosol] | several | 3.6.3.23 | (1739373_._3_._peg_._1721 or 1739373_._3_._peg_._2828 or 1739373_._3_._peg_._585) or (1739373_._3_._peg_._1723 or 1739373_._3_._peg_._2830 or 1739373_._3_._peg_._582) or (1739373_._3_._peg_._1722 or 1739373_._3_._peg_._2827 or 1739373_._3_._peg_._584) or (1739373_._3_._peg_._1122 or 1739373_._3_._peg_._1468 or 1739373_._3_._peg_._1725 or 1739373_._3_._peg_._1974 or 1739373_._3_._peg_._2831 or 1739373_._3_._peg_._680) | -
MOPS transport via ABC system | H2O [cytosol] + ATP [cytosol] + MOPS [extracellular] -> ADP [cytosol] + Phosphate [cytosol] + H+ [cytosol] + MOPS [cytosol] | several | - | 1739373_._3_._peg_._148 | -
cytochrome oxidase bd (menaquinol-8: 2 protons) | 0.5 O2 [cytosol] + 2 H+ [cytosol] + Menaquinol 8 [cytosol] -> H2O [cytosol] + 2 H+ [extracellular] + Menaquinone 8 [cytosol] | several | - | (1739373_._3_._peg_._1564 or 1739373_._3_._peg_._1565 or 1739373_._3_._peg_._1857) or (1739373_._3_._peg_._1564 or 1739373_._3_._peg_._1565 or 1739373_._3_._peg_._1856) | -
Crotono-betaine ABC transport | H2O [cytosol] + ATP [cytosol] + crotonobetaine [extracellular] -> ADP [cytosol] + Phosphate [cytosol] + H+ [cytosol] + crotonobetaine [cytosol] | several | - | (1739373_._3_._peg_._1812 or 1739373_._3_._peg_._2964) and (1739373_._3_._peg_._1813 or 1739373_._3_._peg_._2964) and (1739373_._3_._peg_._1814 or 1739373_._3_._peg_._2965) | -
sulfoacetate transport via ABC system | H2O [cytosol] + ATP [cytosol] + Sulfoacetate [extracellular] -> ADP [cytosol] + Phosphate [cytosol] + H+ [cytosol] + Sulfoacetate [cytosol] | several | - | 1739373_._3_._peg_._148 | -
Dipeptide transport via ABC system (gly-pro-L) | H2O [cytosol] + ATP [cytosol] + gly-pro-L [extracellular] -> ADP [cytosol] + Phosphate [cytosol] + H+ [cytosol] + gly-pro-L [cytosol] | several | 3.A.1.5.- | (1739373_._3_._peg_._1721 or 1739373_._3_._peg_._2828 or 1739373_._3_._peg_._585) or (1739373_._3_._peg_._1723 or 1739373_._3_._peg_._2830 or 1739373_._3_._peg_._582) or (1739373_._3_._peg_._1722 or 1739373_._3_._peg_._2827 or 1739373_._3_._peg_._584) or (1739373_._3_._peg_._1122 or 1739373_._3_._peg_._1468 or 1739373_._3_._peg_._1725 or 1739373_._3_._peg_._1974 or 1739373_._3_._peg_._2831 or 1739373_._3_._peg_._680) | -
maltohexaose transport via ABC system | H2O [cytosol] + ATP [cytosol] + Maltohexaose [extracellular] -> ADP [cytosol] + Phosphate [cytosol] + H+ [cytosol] + Maltohexaose [cytosol] | several | - | 1739373_._3_._peg_._2388 | -
Gly-Leu ABC transporters | H2O [cytosol] + ATP [cytosol] + Gly-Leu [extracellular] -> ADP [cytosol] + Phosphate [cytosol] + H+ [cytosol] + Gly-Leu [cytosol] | several | 3.A.1.5.- | (1739373_._3_._peg_._1721 or 1739373_._3_._peg_._2828 or 1739373_._3_._peg_._585) or (1739373_._3_._peg_._1723 or 1739373_._3_._peg_._2830 or 1739373_._3_._peg_._582) or (1739373_._3_._peg_._1722 or 1739373_._3_._peg_._2827 or 1739373_._3_._peg_._584) or (1739373_._3_._peg_._1122 or 1739373_._3_._peg_._1468 or 1739373_._3_._peg_._1725 or 1739373_._3_._peg_._1974 or 1739373_._3_._peg_._2831 or 1739373_._3_._peg_._680) | -
ABC-type manganese permease complex | H2O [cytosol] + ATP [cytosol] + Mn2+ [extracellular] -> ADP [cytosol] + Phosphate [cytosol] + Mn2+ [cytosol] + H+ [cytosol] | several | 3.6.3.35, 3.A.1.15.-, 7.2.2.c | 1739373_._3_._peg_._167 and 1739373_._3_._peg_._168 and 1739373_._3_._peg_._169 | -
O2 transport via diffusion | O2 [extracellular] <-> O2 [cytosol] | several | - | - | -
Dipeptide transport via ABC system (gly-glu) | H2O [cytosol] + ATP [cytosol] + gly-glu-L [extracellular] -> ADP [cytosol] + Phosphate [cytosol] + H+ [cytosol] + gly-glu-L [cytosol] | several | - | (1739373_._3_._peg_._1721 or 1739373_._3_._peg_._2828 or 1739373_._3_._peg_._585) or (1739373_._3_._peg_._1723 or 1739373_._3_._peg_._2830 or 1739373_._3_._peg_._582) or (1739373_._3_._peg_._1722 or 1739373_._3_._peg_._2827 or 1739373_._3_._peg_._584) or (1739373_._3_._peg_._1122 or 1739373_._3_._peg_._1468 or 1739373_._3_._peg_._1725 or 1739373_._3_._peg_._1974 or 1739373_._3_._peg_._2831 or 1739373_._3_._peg_._680) | -
methanesulfonate transport via ABC system | H2O [cytosol] + ATP [cytosol] + methanesulfonate [extracellular] -> ADP [cytosol] + Phosphate [cytosol] + H+ [cytosol] + methanesulfonate [cytosol] | several | - | 1739373_._3_._peg_._148 | -
oligopeptide-transporting ATPase | H2O [cytosol] + ATP [cytosol] + Ala-Gln [extracellular] -> ADP [cytosol] + Phosphate [cytosol] + H+ [cytosol] + Ala-Gln [cytosol] | several | 3.6.3.23, 3.A.1.5.- | (1739373_._3_._peg_._1721 or 1739373_._3_._peg_._2828 or 1739373_._3_._peg_._585) or (1739373_._3_._peg_._1723 or 1739373_._3_._peg_._2830 or 1739373_._3_._peg_._582) or (1739373_._3_._peg_._1722 or 1739373_._3_._peg_._2827 or 1739373_._3_._peg_._584) or (1739373_._3_._peg_._1122 or 1739373_._3_._peg_._1468 or 1739373_._3_._peg_._1725 or 1739373_._3_._peg_._1974 or 1739373_._3_._peg_._2831 or 1739373_._3_._peg_._680) | -
Uracil permease | H+ [extracellular] + Uracil [extracellular] <-> H+ [cytosol] + Uracil [cytosol] | several | 2.A.40.-.- | 1739373_._3_._peg_._359 | -
ATP phosphohydrolase (polar-amino-acid-importing) | H2O [cytosol] + ATP [cytosol] + L-Glutamine [extracellular] -> ADP [cytosol] + Phosphate [cytosol] + L-Glutamine [cytosol] + H+ [cytosol] | several | 3.6.3.21, 7.4.2.1 | 1739373_._3_._peg_._1673 or 1739373_._3_._peg_._463 | -
Dipeptide transport via ABC system (met-ala) | H2O [cytosol] + ATP [cytosol] + met-L-ala-L [extracellular] -> ADP [cytosol] + Phosphate [cytosol] + H+ [cytosol] + met-L-ala-L [cytosol] | several | 3.A.1.5.- | (1739373_._3_._peg_._1721 or 1739373_._3_._peg_._2828 or 1739373_._3_._peg_._585) or (1739373_._3_._peg_._1723 or 1739373_._3_._peg_._2830 or 1739373_._3_._peg_._582) or (1739373_._3_._peg_._1722 or 1739373_._3_._peg_._2827 or 1739373_._3_._peg_._584) or (1739373_._3_._peg_._1122 or 1739373_._3_._peg_._1468 or 1739373_._3_._peg_._1725 or 1739373_._3_._peg_._1974 or 1739373_._3_._peg_._2831 or 1739373_._3_._peg_._680) | -
Dipeptide transport via ABC system (gly-asn) | H2O [cytosol] + ATP [cytosol] + gly-asn-L [extracellular] -> ADP [cytosol] + Phosphate [cytosol] + H+ [cytosol] + gly-asn-L [cytosol] | several | 3.A.1.5.- | (1739373_._3_._peg_._1721 or 1739373_._3_._peg_._2828 or 1739373_._3_._peg_._585) or (1739373_._3_._peg_._1723 or 1739373_._3_._peg_._2830 or 1739373_._3_._peg_._582) or (1739373_._3_._peg_._1722 or 1739373_._3_._peg_._2827 or 1739373_._3_._peg_._584) or (1739373_._3_._peg_._1122 or 1739373_._3_._peg_._1468 or 1739373_._3_._peg_._1725 or 1739373_._3_._peg_._1974 or 1739373_._3_._peg_._2831 or 1739373_._3_._peg_._680) | -
Potassium uptake | K+ [extracellular] <-> K+ [cytosol] | several | 1.A.1.-.- | 1739373_._3_._peg_._107 | -
oligopeptide-transporting ATPase | H2O [cytosol] + ATP [cytosol] + Ala-His [extracellular] -> ADP [cytosol] + Phosphate [cytosol] + H+ [cytosol] + Ala-His [cytosol] | several | 3.6.3.23, 3.A.1.5.- | (1739373_._3_._peg_._1721 or 1739373_._3_._peg_._2828 or 1739373_._3_._peg_._585) or (1739373_._3_._peg_._1723 or 1739373_._3_._peg_._2830 or 1739373_._3_._peg_._582) or (1739373_._3_._peg_._1722 or 1739373_._3_._peg_._2827 or 1739373_._3_._peg_._584) or (1739373_._3_._peg_._1122 or 1739373_._3_._peg_._1468 or 1739373_._3_._peg_._1725 or 1739373_._3_._peg_._1974 or 1739373_._3_._peg_._2831 or 1739373_._3_._peg_._680) | -
thiamine transport via ABC system | H2O [cytosol] + ATP [cytosol] + Thiamin [extracellular] -> ADP [cytosol] + Phosphate [cytosol] + H+ [cytosol] + Thiamin [cytosol] | several | 7.6.2.p | 1739373_._3_._peg_._1983 and 1739373_._3_._peg_._1984 | -
Myo-inositol transporter 1 | H+ [extracellular] + L-Inositol [extracellular] <-> H+ [cytosol] + L-Inositol [cytosol] | several | - | 1739373_._3_._peg_._1380 or 1739373_._3_._peg_._2666 | -
CO2 transporter via diffusion | CO2 [extracellular] <-> CO2 [cytosol] | several | - | - | -
Branched chain amino acid:H+ symporter (Isoleucine) | H+ [extracellular] + L-Isoleucine [extracellular] -> H+ [cytosol] + L-Isoleucine [cytosol] | several | - | - | -
sulfate transport in via proton symport | Sulfate [extracellular] + H+ [extracellular] -> Sulfate [cytosol] + H+ [cytosol] | several | 2.A.53.-.- | - | -
Octadecanoate transport via proton symport | H+ [extracellular] + ocdca [extracellular] -> H+ [cytosol] + ocdca [cytosol] | several | - | - | -
NMN permease | Nicotinamide ribonucleotide [extracellular] -> Nicotinamide ribonucleotide [cytosol] | several | - | - | -
L-valine transport in via proton symport | H+ [extracellular] + L-Valine [extracellular] -> H+ [cytosol] + L-Valine [cytosol] | several | - | - | -
calcium transport in/out via proton antiporter | Ca2+ [extracellular] + H+ [cytosol] -> Ca2+ [cytosol] + H+ [extracellular] | several | 2.A.19.-.- | - | -
Heme transport via ABC system | H2O [cytosol] + ATP [cytosol] + Heme [extracellular] -> ADP [cytosol] + Phosphate [cytosol] + Heme [cytosol] + H+ [cytosol] | several | - | - | -
Pantothenate sodium symporter | PAN [extracellular] + Na+ [extracellular] -> PAN [cytosol] + Na+ [cytosol] | several | - | - | -
NADH dehydrogenase (demethylmenaquinone-8 & 2.8 protons) | NAD [cytosol] + 2.8 H+ [extracellular] + 2-Demethylmenaquinol 8 [cytosol] -> NADH [cytosol] + 3.8 H+ [cytosol] + 2-Demethylmenaquinone 8 [cytosol] | several | 1.6.5.3 | - | -
spermidine transport via ABC system | H2O [cytosol] + ATP [cytosol] + Spermidine [extracellular] -> ADP [cytosol] + Phosphate [cytosol] + H+ [cytosol] + Spermidine [cytosol] | several | 3.6.3.31 | - | -
Menaquinone transport | Menaquinone 7 [extracellular] -> Menaquinone 7 [cytosol] | several | - | - | -
ARGt2 | L-Arginine [extracellular] + H+ [extracellular] -> L-Arginine [cytosol] + H+ [cytosol] | several | - | - | -
L-tryptophan transport in via proton symport | L-Tryptophan [extracellular] + H+ [extracellular] -> L-Tryptophan [cytosol] + H+ [cytosol] | several | 2.A.3.1.- | - | -
chlorideion transport out via diffusion | Cl- [extracellular] -> Cl- [cytosol] | several | - | - | -
folate transport via proton simport | H+ [extracellular] + Folate [extracellular] -> H+ [cytosol] + Folate [cytosol] | several | - | - | -
Copper transport via ABC system | H2O [cytosol] + ATP [cytosol] + Cu2+ [extracellular] -> ADP [cytosol] + Phosphate [cytosol] + Cu2+ [cytosol] + H+ [cytosol] | several | - | 1739373_._3_._peg_._1058 or 1739373_._3_._peg_._2681 | -
Copper-transporting ATPase | H2O [cytosol] + ATP [cytosol] + Cu2+ [cytosol] -> ADP [cytosol] + Phosphate [cytosol] + Cu2+ [extracellular] + H+ [cytosol] | several | 3.6.3.-, 3.6.3.4, 3.A.3.-.- | 1739373_._3_._peg_._1058 or 1739373_._3_._peg_._2681 | -
Mg2+-importing ATPase | H2O [cytosol] + ATP [cytosol] + Mg [extracellular] -> ADP [cytosol] + Phosphate [cytosol] + H+ [cytosol] + Mg [cytosol] | several | 3.6.3.2, 7.2.2.m | - | -
magnesium transport in/out via permease (no H+) | Mg [cytosol] <-> Mg [extracellular] | several | 1.A.35.-.- | 1739373_._3_._peg_._1020 or 1739373_._3_._peg_._1437 or 1739373_._3_._peg_._2650 | -
monosaccharide-transporting ATPase | H2O [cytosol] + ATP [cytosol] + D-Ribose [extracellular] -> ADP [cytosol] + Phosphate [cytosol] + H+ [cytosol] + D-Ribose [cytosol] | several | 3.6.3.17 | 1739373_._3_._peg_._1995 and 1739373_._3_._peg_._1996 and 1739373_._3_._peg_._1997 | -
D-ribose transport out via ABC system | H2O [cytosol] + ATP [cytosol] + D-Ribose [cytosol] -> ADP [cytosol] + Phosphate [cytosol] + H+ [cytosol] + D-Ribose [extracellular] | several | 3.A.1.2.- | 1739373_._3_._peg_._1995 and 1739373_._3_._peg_._1996 and 1739373_._3_._peg_._1997 | -